Cardiolipin Biosynthesis CL(16:0/16:1(9Z)/20:4(5Z,8Z,11Z,14Z)/18:0) (SMP0301750)

Organism: Mus musculus
Category: Metabolite Pathway / Metabolic

Description:
Cardiolipin (CL) is an important component of the inner mitochondrial membrane where it constitutes about 20% of the total lipid composition. It is essential for the optimal function of numerous enzymes that are involved in mitochondrial energy metabolism (Wikipedia). Cardiolipin biosynthesis occurs mainly in the mitochondria, but there also exists an alternative synthesis route for CDP-diacylglycerol that takes place in the endoplasmic reticulum. This second route may supplement this pathway. All membrane-localized enzymes are coloured dark green in the image. First, dihydroxyacetone phosphate (or glycerone phosphate) from glycolysis is used by the cytosolic enzyme glycerol-3-phosphate dehydrogenase [NAD(+)] to synthesize sn-glycerol 3-phosphate. Second, the mitochondrial outer membrane enzyme glycerol-3-phosphate acyltransferase esterifies an acyl-group to the sn-1 position of sn-glycerol 3-phosphate to form 1-acyl-sn-glycerol 3-phosphate (lysophosphatidic acid or LPA). Third, the enzyme 1-acyl-sn-glycerol-3-phosphate acyltransferase converts LPA into phosphatidic acid (PA or 1,2-diacyl-sn-glycerol 3-phosphate) by esterifying an acyl-group to the sn-2 position of the glycerol backbone. PA is then transferred to the inner mitochondrial membrane to continue cardiolipin synthesis. Fourth, magnesium-dependent phosphatidate cytidylyltransferase catalyzes the conversion of PA into CDP-diacylglycerol. Fifth, CDP-diacylglycerol--glycerol-3-phosphate 3-phosphatidyltransferase synthesizes phosphatidylglycerophosphate (PGP). Sixth, phosphatidylglycerophosphatase and protein-tyrosine phosphatase dephosphorylates PGP to form phosphatidylglycerol (PG). Last, cardiolipin synthase catalyzes the synthesis of cardiolipin by transferring a phosphatidyl group from a second CDP-diacylglycerol to PG. It requires a divalent metal cation cofactor.

Reactions among these elements:
1. Dihydroxyacetone phosphate + NADH => Glycerol 3-phosphate + NAD; catalyst: Glycerol-3-phosphate dehydrogenase [NAD(+)], cytoplasmic (Gpd1)

Proteins:
Glycerol-3-phosphate dehydrogenase [NAD(+)], cytoplasmic (Gpd1, P13707); Glycerol-3-phosphate dehydrogenase [NAD(+)], cytoplasmic (Gpd1, Q5DTS5); 1-Acyl-sn-glycerol-3-phosphate acyltransferase epsilon (Agpat5, Q9D1E8); 1-acyl-sn-glycerol-3-phosphate acyltransferase epsilon (Agpat5, Q8CGN6); Phosphatidate cytidylyltransferase 2 (Cds2, Q99L43); Phosphatidate cytidylyltransferase 2 (Cds2, Q6NSU1); CDP-diacylglycerol--glycerol-3-phosphate 3-phosphatidyltransferase, mitochondrial (Pgs1, Q8BHF7); CDP-diacylglycerol--glycerol-3-phosphate 3-phosphatidyltransferase, mitochondrial (Pgs1, Q8R4R7); Phosphatidylglycerophosphatase and protein-tyrosine phosphatase 1 (Ptpmt1, Q66GT5); Phosphatidylglycerophosphatase and protein-tyrosine phosphatase 1 (Ptpmt1, Q9D622); Glycerol-3-phosphate acyltransferase; Cardiolipin synthase

Genes in the diagram:
Gpam, Crls1

Metabolites:
CDP-DG(14:0/14:0); CDP-DG(16:0/14:0); Coenzyme A; Cytidine monophosphate; Cytidine triphosphate; Dihydroxyacetone phosphate; Glycerol 3-phosphate; Hydrogen Ion; LysoPA(16:0/0:0); NAD; NADH; Oleoyl-CoA; PA(16:0/14:0); PG(16:0/16:0); PGP(16:0/14:0); Phosphate; Pyrophosphate; Tetradecanoyl-CoA ; Water

References:
PMID 3027100, PMID 3755721, PMID 3015943, PMID 1721057, PMID 16682971, PMID 16141072